Glyoxylate and dicarboxylate metabolism in Staphylococcus haemolyticus JCSC1435
Subsystem of KBase model GCF_000009865.1, a genome-scale metabolic model of Staphylococcus haemolyticus JCSC1435. It holds 9 reactions and 10 genes.
The model file names no subsystems; reactions are grouped by the subsystem or pathway that their identifiers have in BiGG, VMH, KEGG or MetaCyc, so a group may be only a fragment of its pathway.

- 2 H2O2 → 2 H2O + O2 in the cytosol. hydrogen-peroxide:hydrogen-peroxide oxidoreductase (EC 1.11.1.21, 1.11.1.6), encoded by SH_RS07650.
- 4-Hydroxy-2-oxoglutarate ⇌ Pyruvate + Glyoxalate in the cytosol. 4-hydroxy-2-oxoglutarate glyoxylate-lyase (pyruvate-forming) (EC 4.1.3.16, 4.1.3.42), encoded by SH_RS12825.
- NADP + Glycolate ⇌ NADPH + Glyoxalate + H+ in the cytosol. Glycolate:NADP+ oxidoreductase (EC 1.1.1.26, 1.1.1.79), encoded by SH_RS03510 and SH_RS09830.
- NAD + Glycolate ⇌ NADH + Glyoxalate + H+ in the cytosol. Glycolate:NAD+ oxidoreductase (EC 1.1.1.26, 1.1.1.29, 1.1.99.14), encoded by SH_RS03510 and SH_RS09830.
- H2O + NAD + Glyoxalate ⇌ NADH + 2 H+ + Oxalate in the cytosol. aldehyde dehydrogenase (glyoxylate, NAD), encoded by SH_RS04895 and SH_RS04315.
- 2 L-Glutamate + 2 Oxidizedferredoxin ⇌ 2-Oxoglutarate + L-Glutamine + 2 H+ + 2 Reducedferredoxin in the cytosol. L-Glutamate:ferredoxin oxidoreductase (transaminating) (EC 1.4.7.1), encoded by SH_RS02740.
- NAD + Formate → NADH + CO2 in the cytosol. Formate:NAD+ oxidoreductase (EC 1.17.1.9, 1.2.1.2), encoded by SH_RS03485 or SH_RS03605.
- H2O + 2-Phosphoglycolate → Phosphate + Glycolate in the cytosol. 2-Phosphoglycolate phosphohydrolase (EC 3.1.3.18), encoded by SH_RS03420.
- H2O + NAD + Glycolaldehyde → NADH + 2 H+ + Glycolate in the cytosol. glycolaldehyde:NAD+ oxidoreductase (EC 1.2.1.21), no gene assigned.